Path2Models BMID000000142193: Pyruvate metabolism
Organism: Streptococcus pneumoniae SPN994039
25 reactions and 23 genes.
The model assigns no subsystems; reactions are grouped by the KEGG pathway of their KEGG reaction, so a group may be only a fragment of its pathway. Arrows are two-way because the pipeline did not curate directions.

- methylglyoxal + glutathione <=> (R)-S-lactoylglutathionate(1-) in the intracellular. (R)-S-Lactoylglutathione methylglyoxal-lyase (isomerizing) (EC 4.4.1.5), encoded by SPN994039_08520.
- H(+) + malonyl-CoA(5-) + ADP + phosphate <=> acetyl-CoA(4-) + ATP + bicarbonate in the intracellular. Acetyl-CoA:carbon-dioxide ligase (ADP-forming) (EC 6.4.1.2), encoded by SPN994039_04040 or SPN994039_04060 or SPN994039_04070 or SPN994039_04080.
- dihydrolipoylprotein + acetyl-CoA(4-) <=> CoA + [Dihydrolipoyllysine-residue acetyltransferase] S-acetyldihydrolipoyllysine in the intracellular. acetyl-CoA:enzyme N6-(dihydrolipoyl)lysine S-acetyltransferase (EC 2.3.1.12), encoded by SPN994039_10360 or SPN994039_10350 or SPN994039_10370 or SPN994039_10380.
- H(+) + [Dihydrolipoyllysine-residue acetyltransferase] S-acetyldihydrolipoyllysine + Thiamine diphosphate <=> 2-Hydroxyethyl-ThPP + Enzyme N6-(lipoyl)lysine in the intracellular. R03270 (EC 1.2.4.1), encoded by SPN994039_10370 or SPN994039_10380 or SPN994039_10350 or SPN994039_10360.
- H(+) + H(+) + pyruvate + Thiamine diphosphate <=> CO(2) + 2-Hydroxyethyl-ThPP in the intracellular. pyruvate:thiamin diphosphate acetaldehydetransferase (decarboxylating) (EC 1.2.4.1, 2.2.1.6, 4.1.1.1), encoded by SPN994039_10370 or SPN994039_10380 or SPN994039_04230 or SPN994039_04240 or SPN994039_10350 or SPN994039_10360.
- H(+) + oxaloacetate + phosphate <=> CO(2) + H2O + phosphoenolpyruvate in the intracellular. phosphate:oxaloacetate carboxy-lyase (adding phosphate;phosphoenolpyruvate-forming) (EC 4.1.1.31), encoded by SPN994039_09690.
- H(+) + pyruvate + dioxygen + phosphate <=> CO(2) + hydrogen peroxide + acetyl phosphate(2-) in the intracellular. Pyruvate:oxygen 2-oxidoreductase (phosphorylating) (EC 1.2.3.3), encoded by SPN994039_06530.
- CoA + acetyl phosphate(2-) <=> acetyl-CoA(4-) + phosphate in the intracellular. acetyl-CoA:phosphate acetyltransferase (EC 2.3.1.8), encoded by SPN994039_09990.
- H2O + acetyl-CoA(4-) + 3-methyl-2-oxobutanoate <=> H(+) + CoA + (2S)-2-isopropylmalate(2-) in the intracellular. acetyl-CoA:3-methyl-2-oxobutanoate C-acetyltransferase (thioester-hydrolysing, carboxymethyl-forming) (EC 2.3.3.13, 4.1.3.12), encoded by SPN994039_09510.
- H(+) + NADH(2-) + acetyl-CoA(4-) <=> CoA + acetaldehyde + NAD(+) in the intracellular. acetaldehyde:NAD+ oxidoreductase (CoA-acetylating) (EC 1.2.1.10), encoded by SPN994039_17770.
- H(+) + NADH(2-) + pyruvate <=> (S)-lactate + NAD(+) in the intracellular. (S)-Lactate:NAD+ oxidoreductase (EC 1.1.1.27), encoded by SPN994039_10810.
- 2 H(+) + pyruvate + 2 ferrocytochrome c <=> (S)-lactate + 2 ferricytochrome c in the intracellular. (S)-Lactate:ferricytochrome-c 2-oxidoreductase (EC 1.1.2.3), encoded by SPN994039_10810.
- pyruvate + (S)-malate <=> (S)-lactate + oxaloacetate in the intracellular. (S)-Lactate:oxaloacetate oxidoreductase (EC 1.1.99.7), encoded by SPN994039_10810.
- CO(2) + ADP + phosphoenolpyruvate <=> ATP + oxaloacetate in the intracellular. ATP:oxaloacetate carboxy-lyase (transphosphorylating;phosphoenolpyruvate-forming) (EC 4.1.1.49), encoded by SPN994039_09690.
- H(+) + oxaloacetate + GTP <=> CO(2) + GDP(2-) + phosphoenolpyruvate in the intracellular. GTP:oxaloacetate carboxy-lyase (adding GTP;phosphoenolpyruvate-forming) (EC 4.1.1.32), encoded by SPN994039_09690.
- H(+) + CO(2) + reduced ferredoxin + acetyl-CoA(4-) <=> CoA + oxidized ferredoxin + pyruvate in the intracellular. pyruvate:ferredoxin 2-oxidoreductase (CoA-acetylating) (EC 1.2.7.-, 1.2.7.1), encoded by SPN994039_02680 or SPN994039_04360 or SPN994039_10350 or SPN994039_10360 or SPN994039_10370 or SPN994039_10380.
- pyruvate + ATP <=> H(+) + ADP + phosphoenolpyruvate in the intracellular. ATP:pyruvate 2-O-phosphotransferase (EC 2.7.1.40), encoded by SPN994039_07950 or SPN994039_17130.
- pyruvate + ribonucleoside triphosphate <=> ribonucleoside diphosphate + phosphoenolpyruvate in the intracellular. NTP:pyruvate O2-phosphotransferase (EC 2.7.1.40), encoded by SPN994039_07950.
- H(+) + CO(2) + phosphoenolpyruvate + IDP <=> ITP(3-) + oxaloacetate in the intracellular. ITP:oxaloacetate carboxy-lyase (adding ITP; phosphoenolpyruvate-forming) (EC 4.1.1.32, 4.1.1.49), encoded by SPN994039_09690.
- H2O + pyruvate + ATP <=> 2 H(+) + AMP + phosphoenolpyruvate + phosphate in the intracellular. ATP:pyruvate,water phosphotransferase (EC 2.7.9.2), encoded by SPN994039_07950.
- CoA + pyruvate <=> acetyl-CoA(4-) + formate in the intracellular. Acetyl-CoA:formate C-acetyltransferase (EC 1.97.1.4, 2.3.1.54), encoded by SPN994039_02680 or SPN994039_04360 or SPN994039_10350 or SPN994039_10360 or SPN994039_10370 or SPN994039_10380.
- H(+) + NADH(2-) + Enzyme N6-(lipoyl)lysine <=> dihydrolipoylprotein + NAD(+) in the intracellular. enzyme N6-(dihydrolipoyl)lysine:NAD+ oxidoreductase (EC 1.8.1.4), encoded by SPN994039_10350 or SPN994039_10360 or SPN994039_10370 or SPN994039_10380.
- acetyl phosphate(2-) + ADP <=> acetate + ATP in the intracellular. ATP:acetate phosphotransferase (EC 2.7.2.1, 2.7.2.15), encoded by SPN994039_17940.
- H2O + acetyl phosphate(2-) <=> H(+) + acetate + phosphate in the intracellular. Acetyl phosphate phosphohydrolase (EC 3.6.1.7), encoded by SPN994039_17270.
- acetyl phosphate(2-) + phosphate <=> diphosphate(3-) + acetate in the intracellular. diphosphate:acetate phosphotransferase (EC 2.7.2.12), encoded by SPN994039_17940.

Genes: SPN994039_10370, SPN994039_10380, SPN994039_04230, SPN994039_04240, SPN994039_10350, SPN994039_10360, SPN994039_10810, SPN994039_07950, SPN994039_17130, SPN994039_09510, SPN994039_17770, SPN994039_09990, SPN994039_17940, SPN994039_09690, SPN994039_08520, SPN994039_02680, SPN994039_04360, SPN994039_06530, SPN994039_04040, SPN994039_04060, SPN994039_04070, SPN994039_04080, SPN994039_17270